Metabolic pathways - Kocuria sp. KD4 (part 3 of 6)
KEGG pathway kod01100
Organism: Kocuria sp. KD4 (Prokaryotes > Bacteria > Actinomycetota > Kocuria)
Genes are placed on KEGG's reference pathway by orthology. The organism may not use every step.

[Menaquinone biosynthesis, chorismate (+ polyprenyl-PP) => menaquinol (module M00116, partly present)]
9) Demethylmenaquinol <=> Menaquinol. Demethylmenaquinol + S-Adenosyl-L-methionine <=> Menaquinol + S-Adenosyl-L-homocysteine (R09736, EC 2.1.1.163). Catalysed by demethylmenaquinone methyltransferase / 2-methoxy-6-polyprenyl-1,4-benzoquinol methylase: HBK84_07545.

[Photorespiration (module M00532, partly present)]
1) D-Ribulose 1,5-bisphosphate <=> 2-Phosphoglycolate + 3-Phospho-D-glycerate. Reaction R03140. No gene is listed for this step.
2) 2-Phosphoglycolate <=> Glycolate. 2-Phosphoglycolate + H2O <=> Glycolate + Orthophosphate (R01334, EC 3.1.3.18). Catalysed by phosphoglycolate phosphatase: HBK84_06345.
3) Glycolate + Oxygen <=> Glyoxylate + Hydrogen peroxide. Reaction R00475. No gene is listed for this step.
4) Hydrogen peroxide => Oxygen. 2 Hydrogen peroxide <=> Oxygen + 2 H2O (R00009, EC 1.11.1.6). Catalysed by catalase: HBK84_02865, HBK84_12105.
5) From the product of step 3: Glyoxylate + L-Glutamate <=> 2-Oxoglutarate + Glycine. Glycine + 2-Oxoglutarate <=> Glyoxylate + L-Glutamate (R00372, EC 2.6.1.44, 2.6.1.-). Catalysed by alanine-glyoxylate transaminase / serine-glyoxylate transaminase / serine-pyruvate transaminase: HBK84_10710; 2-aminoadipate transaminase: HBK84_10395, HBK84_10635, HBK84_11525, HBK84_12030.
- Alternative to step 5: Glyoxylate <=> Glycine. L-Alanine + Glyoxylate <=> Pyruvate + Glycine (R00369, EC 2.6.1.44, 2.6.1.-). Catalysed by alanine-glyoxylate transaminase / serine-glyoxylate transaminase / serine-pyruvate transaminase: HBK84_10710; 2-aminoadipate transaminase: HBK84_10395, HBK84_10635, HBK84_11525, HBK84_12030.
6) Glycine <=> L-Serine. 5,10-Methylenetetrahydrofolate + Glycine + H2O <=> Tetrahydrofolate + L-Serine (R00945, EC 2.1.2.1). Catalysed by glycine hydroxymethyltransferase: HBK84_09590.
7) L-Serine + Glyoxylate <=> Hydroxypyruvate + Glycine (R00588, EC 2.6.1.45). Catalysed by alanine-glyoxylate transaminase / serine-glyoxylate transaminase / serine-pyruvate transaminase: HBK84_10710.
8) Hydroxypyruvate <=> D-Glycerate. D-Glycerate + NAD+ <=> Hydroxypyruvate + NADH + H+ (R01388, EC 1.1.1.26). Catalysed by glyoxylate reductase: HBK84_00230.
9) D-Glycerate <=> 3-Phospho-D-glycerate. Reaction R01514. No gene is listed for this step.
10) From the product of step 7: Glycine <=> Ammonia. Reaction R01221 (gcvP, lpdA, gcvT, gcvH), as in step 4 of module M00621.

[Shikimate pathway, phosphoenolpyruvate + erythrose-4P => chorismate (module M00022, partly present)]
1) Phosphoenolpyruvate + D-Erythrose 4-phosphate <=> 2-Dehydro-3-deoxy-D-arabino-heptonate 7-phosphate. Phosphoenolpyruvate + D-Erythrose 4-phosphate + H2O <=> 2-Dehydro-3-deoxy-D-arabino-heptonate 7-phosphate + Orthophosphate (R01826, EC 2.5.1.54). Catalysed by 3-deoxy-7-phosphoheptulonate synthase: HBK84_07920.
2) 2-Dehydro-3-deoxy-D-arabino-heptonate 7-phosphate <=> 3-Dehydroquinate. 2-Dehydro-3-deoxy-D-arabino-heptonate 7-phosphate <=> 3-Dehydroquinate + Orthophosphate (R03083, EC 4.2.3.4). Catalysed by 3-dehydroquinate synthase: HBK84_07040.
3) 3-Dehydroquinate <=> 3-Dehydroshikimate. 3-Dehydroquinate <=> 3-Dehydroshikimate + H2O (R03084, EC 4.2.1.10). Catalysed by 3-dehydroquinate dehydratase II: aroQ (HBK84_02440).
4) 3-Dehydroshikimate <=> Shikimate. Reaction R02413. No gene is listed for this step.
5) Shikimate <=> Shikimate 3-phosphate. ATP + Shikimate <=> ADP + Shikimate 3-phosphate (R02412, EC 2.7.1.71). Catalysed by shikimate kinase: HBK84_07045.
6) Shikimate 3-phosphate <=> 5-O-(1-Carboxyvinyl)-3-phosphoshikimate. Phosphoenolpyruvate + Shikimate 3-phosphate <=> Orthophosphate + 5-O-(1-Carboxyvinyl)-3-phosphoshikimate (R03460, EC 2.5.1.19). Catalysed by 3-phosphoshikimate 1-carboxyvinyltransferase: aroA (HBK84_04870).
7) 5-O-(1-Carboxyvinyl)-3-phosphoshikimate <=> Chorismate. 5-O-(1-Carboxyvinyl)-3-phosphoshikimate <=> Chorismate + Orthophosphate (R01714, EC 4.2.3.5). Catalysed by chorismate synthase: aroC (HBK84_07050).

[De novo pyrimidine biosynthesis, glutamine (+ PRPP) => UMP (module M00051, partly present)]
1) L-Glutamine <=> Carbamoyl phosphate. 2 ATP + L-Glutamine + HCO3- + H2O <=> 2 ADP + Orthophosphate + L-Glutamate + Carbamoyl phosphate (R00575, EC 6.3.5.5). Catalysed by carbamoyl-phosphate synthase large subunit: carB (HBK84_07000); carbamoyl-phosphate synthase small subunit: carA (HBK84_07005).
2) Carbamoyl phosphate <=> N-Carbamoyl-L-aspartate. Carbamoyl phosphate + L-Aspartate <=> Orthophosphate + N-Carbamoyl-L-aspartate (R01397, EC 2.1.3.2). Catalysed by aspartate carbamoyltransferase catalytic subunit: HBK84_07020.
3) N-Carbamoyl-L-aspartate <=> (S)-Dihydroorotate. (S)-Dihydroorotate + H2O <=> N-Carbamoyl-L-aspartate (R01993, EC 3.5.2.3). Catalysed by dihydroorotase: HBK84_07015.
4) (S)-Dihydroorotate <=> Orotate. (S)-Dihydroorotate + Quinone <=> Orotate + Hydroquinone (R01868, EC 1.3.5.2). Catalysed by dihydroorotate dehydrogenase: HBK84_06815.
5) Orotate + 5-Phospho-alpha-D-ribose 1-diphosphate <=> Orotidine 5'-phosphate. Orotidine 5'-phosphate + Diphosphate <=> Orotate + 5-Phospho-alpha-D-ribose 1-diphosphate (R01870, EC 2.4.2.10). Catalysed by orotate phosphoribosyltransferase: HBK84_01060.
6) Orotidine 5'-phosphate <=> UMP. Orotidine 5'-phosphate <=> UMP + CO2 (R00965, EC 4.1.1.23). Catalysed by orotidine-5'-phosphate decarboxylase: pyrF (HBK84_06995).

[Leucine degradation, leucine => acetoacetate + acetyl-CoA (module M00036, partly present)]
1) L-Leucine <=> 4-Methyl-2-oxopentanoate. L-Leucine + 2-Oxoglutarate <=> 4-Methyl-2-oxopentanoate + L-Glutamate (R01090, EC 2.6.1.42). Catalysed by branched-chain amino acid aminotransferase: HBK84_05300.
2) 4-Methyl-2-oxopentanoate + Enzyme N6-(lipoyl)lysine => [Dihydrolipoyllysine-residue (2-methylpropanoyl)transferase] S-(3-methylbutanoyl)dihydrolipoyllysine. 4-Methyl-2-oxopentanoate + Thiamin diphosphate <=> 3-Methyl-1-hydroxybutyl-ThPP + CO2 (R07601, EC 1.2.4.4). Catalysed by 2-oxoisovalerate dehydrogenase E1 component subunit alpha: HBK84_01825, HBK84_11485; 2-oxoisovalerate dehydrogenase E1 component subunit beta: HBK84_01830, HBK84_11490. Then: 3-Methyl-1-hydroxybutyl-ThPP + Enzyme N6-(lipoyl)lysine <=> [Dihydrolipoyllysine-residue (2-methylpropanoyl)transferase] S-(3-methylbutanoyl)dihydrolipoyllysine + Thiamin diphosphate (R07602, EC 1.2.4.4). Catalysed by 2-oxoisovalerate dehydrogenase E1 component subunit alpha: HBK84_01825, HBK84_11485; 2-oxoisovalerate dehydrogenase E1 component subunit beta: HBK84_01830, HBK84_11490.
3) [Dihydrolipoyllysine-residue (2-methylpropanoyl)transferase] S-(3-methylbutanoyl)dihydrolipoyllysine <=> 3-Methylbutanoyl-CoA + Enzyme N6-(dihydrolipoyl)lysine. 3-Methylbutanoyl-CoA + Enzyme N6-(dihydrolipoyl)lysine <=> CoA + [Dihydrolipoyllysine-residue (2-methylpropanoyl)transferase] S-(3-methylbutanoyl)dihydrolipoyllysine (R04097, EC 2.3.1.168). Catalysed by 2-oxoisovalerate dehydrogenase E2 component (dihydrolipoyl transacylase): HBK84_01835, HBK84_02470, HBK84_11495.
4) Enzyme N6-(dihydrolipoyl)lysine <=> Enzyme N6-(lipoyl)lysine. Reaction R07618 (lpdA), as in step 6 of module M00009.
5) From the product of step 3: 3-Methylbutanoyl-CoA <=> 3-Methylcrotonyl-CoA. 3-Methylbutanoyl-CoA + FAD <=> 3-Methylcrotonyl-CoA + FADH2 (R04095, EC 1.3.8.7). Catalysed by acyl-CoA dehydrogenase: HBK84_11020.
6) 3-Methylcrotonyl-CoA <=> 3-Methylglutaconyl-CoA. Reaction R04138. No gene is listed for this step.
7) 3-Methylglutaconyl-CoA <=> (S)-3-Hydroxy-3-methylglutaryl-CoA. Reaction R02085. No gene is listed for this step.
8) (S)-3-Hydroxy-3-methylglutaryl-CoA <=> Acetoacetate. Reaction R01360. No gene is listed for this step.

[Trehalose biosynthesis, D-glucose-1P => trehalose (module M00565, partly present)]
1) D-Glucose 1-phosphate <=> ADP-glucose. ATP + D-Glucose 1-phosphate <=> Diphosphate + ADP-glucose (R00948, EC 2.7.7.27). Catalysed by glucose-1-phosphate adenylyltransferase: HBK84_04825, glgC (HBK84_06720).
2) ADP-glucose <=> Amylose. Reaction R02421. No gene is listed for this step.
3) Amylose <=> Starch (R02110, EC 2.4.1.18). Catalysed by 1,4-alpha-glucan branching enzyme: glgB (HBK84_09940).
4) Starch <=> Maltodextrin. Starch + n H2O <=> (n+1) Maltodextrin (R11261, EC 3.2.1.68). Catalysed by isoamylase: glgX (HBK84_03560).
5) Maltodextrin <=> 1-alpha-D-[(1->4)-alpha-D-Glucosyl](n-1)-alpha-D-glucopyranoside (R01824, EC 5.4.99.15). Catalysed by (1->4)-alpha-D-glucan 1-alpha-D-glucosylmutase: treY (HBK84_03565).
6) 1-alpha-D-[(1->4)-alpha-D-Glucosyl](n-1)-alpha-D-glucopyranoside <=> alpha,alpha-Trehalose. 1-alpha-D-[(1->4)-alpha-D-Glucosyl](n-1)-alpha-D-glucopyranoside + H2O <=> alpha,alpha-Trehalose + Maltodextrin (R11256, EC 3.2.1.141). Catalysed by maltooligosyltrehalose trehalohydrolase: treZ (HBK84_03570).

[Thiamine biosynthesis, prokaryotes, AIR (+ DXP/glycine) => TMP/TPP (module M00895, partly present)]
1) Sulfur-carrier protein <=> Adenylyl-[sulfur-carrier protein]. Reaction R07459. No gene is listed for this step.
2) Adenylyl-[sulfur-carrier protein] <=> Thiocarboxy-[sulfur-carrier protein]. Reaction R07461. No gene is listed for this step.
3) New starting compound: Glycine <=> Iminoglycine. Glycine + Oxygen <=> Iminoglycine + Hydrogen peroxide (R07463, EC 1.4.3.19). Catalysed by glycine oxidase: thiO (HBK84_02355).
4) 1-Deoxy-D-xylulose 5-phosphate + Iminoglycine + Thiocarboxy-[sulfur-carrier protein] <=> 2-[(2R,5Z)-2-Carboxy-4-methylthiazol-5(2H)-ylidene]ethyl phosphate. 1-Deoxy-D-xylulose 5-phosphate + Iminoglycine + Thiocarboxy-[sulfur-carrier protein] <=> 2-[(2R,5Z)-2-Carboxy-4-methylthiazol-5(2H)-ylidene]ethyl phosphate + Sulfur-carrier protein + 2 H2O (R10247, EC 2.8.1.10). Catalysed by thiazole synthase: HBK84_02345.
5) 2-[(2R,5Z)-2-Carboxy-4-methylthiazol-5(2H)-ylidene]ethyl phosphate <=> 2-(2-Carboxy-4-methylthiazol-5-yl)ethyl phosphate. Reaction R09977. No gene is listed for this step.
6) New starting compound: Aminoimidazole ribotide <=> 4-Amino-2-methyl-5-(phosphooxymethyl)pyrimidine. Reaction R03472. No gene is listed for this step.
7) 4-Amino-2-methyl-5-(phosphooxymethyl)pyrimidine <=> 4-Amino-5-hydroxymethyl-2-methylpyrimidine diphosphate. ATP + 4-Amino-2-methyl-5-(phosphooxymethyl)pyrimidine <=> ADP + 4-Amino-5-hydroxymethyl-2-methylpyrimidine diphosphate (R04509, EC 2.7.4.7). Catalysed by hydroxymethylpyrimidine/phosphomethylpyrimidine kinase: HBK84_05885.
8) 4-Amino-5-hydroxymethyl-2-methylpyrimidine diphosphate + 2-(2-Carboxy-4-methylthiazol-5-yl)ethyl phosphate <=> Thiamin monophosphate. 4-Amino-5-hydroxymethyl-2-methylpyrimidine diphosphate + 2-(2-Carboxy-4-methylthiazol-5-yl)ethyl phosphate <=> Thiamin monophosphate + Diphosphate + CO2 (R10712, EC 2.5.1.3). Catalysed by thiamine-phosphate pyrophosphorylase: HBK84_02360.
9) Thiamin monophosphate <=> Thiamin diphosphate. ATP + Thiamin monophosphate <=> ADP + Thiamin diphosphate (R00617, EC 2.7.4.16). Catalysed by thiamine-monophosphate kinase: thiL (HBK84_05380).

[Pantothenate biosynthesis, valine/L-aspartate => pantothenate (module M00119, partly present)]
1) L-Valine <=> 3-Methyl-2-oxobutanoic acid. Reaction R01214 (HBK84_05300), as in step 5 of module M00019.
2) 3-Methyl-2-oxobutanoic acid <=> 2-Dehydropantoate. 5,10-Methylenetetrahydrofolate + 3-Methyl-2-oxobutanoic acid + H2O <=> Tetrahydrofolate + 2-Dehydropantoate (R01226, EC 2.1.2.11). Catalysed by 3-methyl-2-oxobutanoate hydroxymethyltransferase: panB (HBK84_05635).
3) 2-Dehydropantoate <=> (R)-Pantoate. Reaction R02472. No gene is listed for this step.
4) New starting compound: L-Aspartate <=> beta-Alanine. L-Aspartate <=> beta-Alanine + CO2 (R00489, EC 4.1.1.11). Catalysed by aspartate 1-decarboxylase: HBK84_02025.
5) (R)-Pantoate + beta-Alanine <=> Pantothenate. ATP + (R)-Pantoate + beta-Alanine <=> AMP + Diphosphate + Pantothenate (R02473, EC 6.3.2.1). Catalysed by pantoate--beta-alanine ligase: HBK84_10265.

[Fatty acid biosynthesis, initiation (module M00082, partly present)]
1) Acetyl-CoA <=> Malonyl-CoA. ATP + Acetyl-CoA + HCO3- <=> ADP + Orthophosphate + Malonyl-CoA (R00742, EC 6.4.1.2). Catalysed by acetyl-CoA/propionyl-CoA/long-chain acyl-CoA carboxylase, biotin carboxylase, biotin carboxyl carrier protein: HBK84_09025, HBK84_11435.
2) Malonyl-CoA <=> Malonyl-[acyl-carrier protein]. Malonyl-CoA + Acyl-carrier protein <=> CoA + Malonyl-[acyl-carrier protein] (R01626, EC 2.3.1.39). Catalysed by [acyl-carrier-protein] S-malonyltransferase: HBK84_05590.
3) From the substrate of step 1: Acetyl-CoA <=> Acetyl-[acyl-carrier protein]. Reaction R01624. No gene is listed for this step.
4) Acetyl-[acyl-carrier protein] + Malonyl-[acyl-carrier protein] <=> Acetoacetyl-[acp]. Acetyl-[acyl-carrier protein] + Malonyl-[acyl-carrier protein] <=> Acetoacetyl-[acp] + CO2 + Acyl-carrier protein (R04355, EC 2.3.1.179). Catalysed by 3-oxoacyl-[acyl-carrier-protein] synthase II: HBK84_05575.
- Alternative to steps 3-4: Acetyl-CoA + Malonyl-[acyl-carrier protein] <=> Acetoacetyl-[acp]. Acetyl-CoA + Malonyl-[acyl-carrier protein] <=> Acetoacetyl-[acp] + CoA + CO2 (R10707, EC 2.3.1.180). Catalysed by 3-oxoacyl-[acyl-carrier-protein] synthase III: HBK84_05585.

[Adenine ribonucleotide degradation, AMP => Urate (module M00958, partly present)]
1) AMP <=> IMP. Reaction R00181. No gene is listed for this step.
2) IMP <=> Inosine. IMP + H2O <=> Inosine + Orthophosphate (R01126, EC 3.1.3.5). Catalysed by 5'/3'-nucleotidase: HBK84_11895.
3) From the substrate of step 1: AMP <=> Adenosine. AMP + H2O <=> Adenosine + Orthophosphate (R00183, EC 3.1.3.5). Catalysed by 5'/3'-nucleotidase: HBK84_11895.
4) Adenosine <=> Inosine. Adenosine + H2O <=> Inosine + Ammonia (R01560, EC 3.5.4.4). Catalysed by adenosine deaminase: HBK84_09490; purine-nucleoside/S-methyl-5'-thioadenosine phosphorylase / adenosine deaminase: HBK84_07820.
5) Inosine <=> Hypoxanthine. Inosine + Orthophosphate <=> Hypoxanthine + alpha-D-Ribose 1-phosphate (R01863, EC 2.4.2.1). Catalysed by purine-nucleoside phosphorylase: HBK84_09045; purine-nucleoside/S-methyl-5'-thioadenosine phosphorylase / adenosine deaminase: HBK84_07820.
6) Hypoxanthine <=> Xanthine. Reaction R01768 or R01769. No gene is listed for this step.
7) Xanthine <=> Urate. Reaction R02103 or R02107. No gene is listed for this step.

[Galactofuranan biosynthesis, decaprenyl phosphate + UDP-GlcNAc (+ dTDP-Rha/UDP-Galf) => GL-5 (module M00888, partly present)]
1) Decaprenol phosphate + UDP-N-acetyl-D-glucosamine <=> GlcNAc-pyrophosphoryldecaprenol. UDP-N-acetyl-D-glucosamine + Decaprenol phosphate <=> UMP + GlcNAc-pyrophosphoryldecaprenol (R12075, EC 2.7.8.35). Catalysed by UDP-GlcNAc:undecaprenyl-phosphate/decaprenyl-phosphate GlcNAc-1-phosphate transferase: HBK84_05035.
2) GlcNAc-pyrophosphoryldecaprenol + dTDP-L-rhamnose <=> Rhamnosyl-N-acetyl-glucosaminyl-decaprenyl diphosphate. Reaction R12077. No gene is listed for this step.
3) Rhamnosyl-N-acetyl-glucosaminyl-decaprenyl diphosphate + UDP-alpha-D-galactofuranose <=> Glycolipid 3. UDP-alpha-D-galactofuranose + Rhamnosyl-N-acetyl-glucosaminyl-decaprenyl diphosphate <=> UDP + Glycolipid 3 (R12078, EC 2.4.1.287). Catalysed by rhamnopyranosyl-N-acetylglucosaminyl-diphospho-decaprenol beta-1,3/1,4-galactofuranosyltransferase: HBK84_05020.
4) Glycolipid 3 <=> Glycolipid 4. UDP-alpha-D-galactofuranose + Glycolipid 3 <=> UDP + Glycolipid 4 (R12079, EC 2.4.1.287). Catalysed by rhamnopyranosyl-N-acetylglucosaminyl-diphospho-decaprenol beta-1,3/1,4-galactofuranosyltransferase: HBK84_05020.
5) Glycolipid 4 <=> Glycolipid 5. UDP-alpha-D-galactofuranose + Glycolipid 4 <=> UDP + Glycolipid 5 (R12080, EC 2.4.1.288). Catalysed by galactofuranosylgalactofuranosylrhamnosyl-N-acetylglucosaminyl-diphospho-decaprenol beta-1,5/1,6-galactofuranosyltransferase: HBK84_04750.

[Phenylalanine biosynthesis, chorismate => phenylpyruvate => phenylalanine (module M00024, partly present)]
1) Chorismate <=> Prephenate (R01715, EC 5.4.99.5). Catalysed by chorismate mutase: HBK84_04645.
2) Prephenate <=> Phenylpyruvate. Prephenate <=> Phenylpyruvate + H2O + CO2 (R01373, EC 4.2.1.51). Catalysed by prephenate dehydratase: pheA (HBK84_10375).
3) Phenylpyruvate <=> L-Phenylalanine. L-Phenylalanine + 2-Oxoglutarate <=> Phenylpyruvate + L-Glutamate (R00694, EC 2.6.1.1, 2.6.1.9). Catalysed by aspartate aminotransferase: HBK84_03180; histidinol-phosphate aminotransferase: HBK84_01820, HBK84_08395.

[Tyrosine biosynthesis, chorismate => HPP => tyrosine (module M00025, partly present)]
1) Chorismate <=> Prephenate. Reaction R01715 (HBK84_04645), as in step 1 of module M00024.
2) Prephenate <=> 3-(4-Hydroxyphenyl)pyruvate. Prephenate + NAD+ <=> 3-(4-Hydroxyphenyl)pyruvate + CO2 + NADH + H+ (R01728, EC 1.3.1.12). Catalysed by prephenate dehydrogenase: HBK84_08090.
3) 3-(4-Hydroxyphenyl)pyruvate <=> L-Tyrosine. L-Tyrosine + 2-Oxoglutarate <=> 3-(4-Hydroxyphenyl)pyruvate + L-Glutamate (R00734, EC 2.6.1.1, 2.6.1.9). Catalysed by aspartate aminotransferase: HBK84_03180; histidinol-phosphate aminotransferase: HBK84_01820, HBK84_08395.

[GABA (gamma-Aminobutyrate) shunt (module M00027, partly present)]
1) L-Glutamate <=> 4-Aminobutanoate. Reaction R00261. No gene is listed for this step.
2) 4-Aminobutanoate <=> Succinate semialdehyde. 4-Aminobutanoate + 2-Oxoglutarate <=> Succinate semialdehyde + L-Glutamate (R01648, EC 2.6.1.19). Catalysed by 4-aminobutyrate aminotransferase: HBK84_10665; 4-aminobutyrate aminotransferase / (S)-3-amino-2-methylpropionate transaminase / 5-aminovalerate transaminase: gabT (HBK84_10430).
3) Succinate semialdehyde <=> Succinate. Succinate semialdehyde + NAD+ + H2O <=> Succinate + NADH + H+ (R00713, EC 1.2.1.16). Catalysed by succinate-semialdehyde dehydrogenase / glutarate-semialdehyde dehydrogenase: HBK84_10415, HBK84_10425, HBK84_10590, HBK84_10655. Alternatively: Succinate semialdehyde + NADP+ + H2O <=> Succinate + NADPH + H+ (R00714, EC 1.2.1.16, 1.2.1.79). Catalysed by succinate-semialdehyde dehydrogenase / glutarate-semialdehyde dehydrogenase: HBK84_10415, HBK84_10425, HBK84_10590, HBK84_10655.

[C1-unit interconversion, prokaryotes (module M00140, partly present)]
1) Tetrahydrofolate <=> 5,10-Methylenetetrahydrofolate. Reaction R00945 (HBK84_09590), as in step 6 of module M00532.
2) 5,10-Methylenetetrahydrofolate <=> 5,10-Methenyltetrahydrofolate. 5,10-Methylenetetrahydrofolate + NADP+ <=> 5,10-Methenyltetrahydrofolate + NADPH (R01220, EC 1.5.1.5). Catalysed by methylenetetrahydrofolate dehydrogenase (NADP+) / methenyltetrahydrofolate cyclohydrolase: HBK84_09585.
3) 5,10-Methenyltetrahydrofolate <=> 10-Formyltetrahydrofolate. 5,10-Methenyltetrahydrofolate + H2O <=> 10-Formyltetrahydrofolate + H+ (R01655, EC 3.5.4.9). Catalysed by methylenetetrahydrofolate dehydrogenase (NADP+) / methenyltetrahydrofolate cyclohydrolase: HBK84_09585.
4) 10-Formyltetrahydrofolate <=> Tetrahydrofolate. Reaction R00943. No gene is listed for this step.

[Biotin biosynthesis, pimeloyl-ACP/CoA => biotin (module M00123, partly present)]
1) Pimeloyl-[acyl-carrier protein] <=> 8-Amino-7-oxononanoate. Reaction R10124. No gene is listed for this step.
2) New starting compound: Pimeloyl-CoA <=> 8-Amino-7-oxononanoate. Reaction R03210. No gene is listed for this step.
3) 8-Amino-7-oxononanoate <=> 7,8-Diaminononanoate. S-Adenosyl-L-methionine + 8-Amino-7-oxononanoate <=> S-Adenosyl-4-methylthio-2-oxobutanoate + 7,8-Diaminononanoate (R03231, EC 2.6.1.62). Catalysed by adenosylmethionine---8-amino-7-oxononanoate aminotransferase: bioA (HBK84_01345).
4) 7,8-Diaminononanoate <=> Dethiobiotin. ATP + 7,8-Diaminononanoate + CO2 <=> ADP + Orthophosphate + Dethiobiotin (R03182, EC 6.3.3.3). Catalysed by dethiobiotin synthetase: bioD (HBK84_01355).
5) Dethiobiotin <=> Biotin. Dethiobiotin + Sulfur donor + 2 S-Adenosyl-L-methionine + 2 e- + 2 H+ <=> Biotin + 2 L-Methionine + 2 5'-Deoxyadenosine (R01078, EC 2.8.1.6). Catalysed by biotin synthase: bioB (HBK84_01340).

[Assimilatory sulfate reduction, sulfate => H2S (module M00176, partly present)]
1) Sulfate <=> Adenylyl sulfate. ATP + Sulfate <=> Diphosphate + Adenylyl sulfate (R00529, EC 2.7.7.4). Catalysed by sulfate adenylyltransferase subunit 1: HBK84_02930; sulfate adenylyltransferase subunit 2: cysD (HBK84_02925).
2) Adenylyl sulfate <=> 3'-Phosphoadenylyl sulfate. Reaction R00509. No gene is listed for this step.
3) 3'-Phosphoadenylyl sulfate <=> Sulfite. Thioredoxin + 3'-Phosphoadenylyl sulfate <=> Thioredoxin disulfide + Sulfite + Adenosine 3',5'-bisphosphate (R02021, EC 1.8.4.8). Catalysed by phosphoadenosine phosphosulfate reductase: HBK84_02920.
4) Sulfite <=> Hydrogen sulfide. Hydrogen sulfide + 6 Oxidized ferredoxin + 3 H2O <=> Sulfite + 6 Reduced ferredoxin + 6 H+ (R00859, EC 1.8.7.1). Catalysed by sulfite reductase (ferredoxin): HBK84_02915.

[Denitrification, nitrate => nitrogen (module M00529, partly present)]
1) Nitrate <=> Nitrite. Reaction R00798 (HBK84_10765, narH, narI), as in step 1 of module M00530.
2) Nitrite <=> Nitric oxide. Nitric oxide + H2O + Ferricytochrome c <=> Nitrite + Ferrocytochrome c + H+ (R00783, EC 1.7.2.1). Catalysed by nitrite reductase (NO-forming): HBK84_10790. Alternatively: Nitric oxide + H2O + Oxidized azurin <=> Nitrite + Reduced azurin + H+ (R00785, EC 1.7.2.1). Catalysed by nitrite reductase (NO-forming): HBK84_10790.
3) Nitric oxide <=> Nitrous oxide. Reaction R00294. No gene is listed for this step.
4) Nitrous oxide <=> Nitrogen. Reaction R02804. No gene is listed for this step.

[Isoleucine biosynthesis, pyruvate => 2-oxobutanoate (module M00535, partly present)]
1) Pyruvate <=> (R)-2-Methylmalate. Reaction R07399. No gene is listed for this step.
2) (R)-2-Methylmalate <=> 2-Methylmaleate. (R)-2-Methylmalate <=> 2-Methylmaleate + H2O (R03896, EC 4.2.1.35). Catalysed by 3-isopropylmalate/(R)-2-methylmalate dehydratase large subunit: leuC; 3-isopropylmalate/(R)-2-methylmalate dehydratase small subunit: leuD.
3) 2-Methylmaleate <=> D-erythro-3-Methylmalate. 2-Methylmaleate + H2O <=> D-erythro-3-Methylmalate (R03898, EC 4.2.1.35). Catalysed by 3-isopropylmalate/(R)-2-methylmalate dehydratase large subunit: leuC; 3-isopropylmalate/(R)-2-methylmalate dehydratase small subunit: leuD.
4) D-erythro-3-Methylmalate <=> 2-Oxobutanoate. 2-Oxobutanoate + CO2 + NADH + H+ <=> D-erythro-3-Methylmalate + NAD+ (R00994, EC 1.1.1.85). Catalysed by 3-isopropylmalate dehydrogenase: HBK84_05295.

[Catechol ortho-cleavage, catechol => 3-oxoadipate (module M00568, partly present)]
1) Catechol <=> cis,cis-Muconate. Catechol + Oxygen <=> cis,cis-Muconate (R00817, EC 1.13.11.1). Catalysed by catechol 1,2-dioxygenase: catA (HBK84_01905).
2) cis,cis-Muconate <=> (S)-5-Oxo-2,5-dihydrofuran-2-acetate. Reaction R06989. No gene is listed for this step.
3) (S)-5-Oxo-2,5-dihydrofuran-2-acetate <=> 2-Oxo-2,3-dihydrofuran-5-acetate (R06990, EC 5.3.3.4). Catalysed by muconolactone D-isomerase: catC (HBK84_02140).
4) 2-Oxo-2,3-dihydrofuran-5-acetate <=> 3-Oxoadipate. 2-Oxo-2,3-dihydrofuran-5-acetate + H2O <=> 3-Oxoadipate (R02991, EC 3.1.1.24). Catalysed by 3-oxoadipate enol-lactonase: HBK84_03310.

[Cysteine biosynthesis, methionine => cysteine (module M00609, partly present)]
1) L-Methionine <=> S-Adenosyl-L-methionine. Orthophosphate + Diphosphate + S-Adenosyl-L-methionine <=> ATP + L-Methionine + H2O (R00177, EC 2.5.1.6). Catalysed by S-adenosylmethionine synthetase: HBK84_06970.
2) S-Adenosyl-L-methionine <=> S-Adenosyl-L-homocysteine. Reaction R10404. No gene is listed for this step.
3) S-Adenosyl-L-homocysteine <=> S-Ribosyl-L-homocysteine. S-Adenosyl-L-homocysteine + H2O <=> S-Ribosyl-L-homocysteine + Adenine (R00194, EC 3.2.2.9). Catalysed by adenosylhomocysteine nucleosidase: HBK84_08515.
4) S-Ribosyl-L-homocysteine <=> L-Homocysteine. S-Ribosyl-L-homocysteine <=> (S)-4,5-Dihydroxypentane-2,3-dione + L-Homocysteine (R01291, EC 4.4.1.21). Catalysed by S-ribosylhomocysteine lyase: HBK84_08510.
5) L-Homocysteine <=> L-Cystathionine. Reaction R10305. No gene is listed for this step.
6) L-Cystathionine <=> L-Cysteine. Reaction R01001. No gene is listed for this step.

[Guanine ribonucleotide degradation, GMP => Urate (module M00959, partly present)]
1) GMP <=> Guanosine. GMP + H2O <=> Guanosine + Orthophosphate (R01227, EC 3.1.3.5). Catalysed by 5'/3'-nucleotidase: HBK84_11895.
2) Guanosine <=> Guanine. Guanosine + Orthophosphate <=> Guanine + alpha-D-Ribose 1-phosphate (R02147, EC 2.4.2.1). Catalysed by purine-nucleoside phosphorylase: HBK84_09045; purine-nucleoside/S-methyl-5'-thioadenosine phosphorylase / adenosine deaminase: HBK84_07820.
3) Guanine <=> Xanthine. Guanine + H2O <=> Xanthine + Ammonia (R01676, EC 3.5.4.3). Catalysed by guanine deaminase: HBK84_11545.
4) Xanthine <=> Urate. Reaction R02103 or R02107. No gene is listed for this step.

[Thiamine salvage pathway, HMP/HET => TMP (module M00899, partly present)]
1) 5-(2-Hydroxyethyl)-4-methylthiazole <=> 4-Methyl-5-(2-phosphooxyethyl)thiazole. Reaction R04448. No gene is listed for this step.
2) New starting compound: 4-Amino-5-hydroxymethyl-2-methylpyrimidine <=> 4-Amino-2-methyl-5-(phosphooxymethyl)pyrimidine. ATP + 4-Amino-5-hydroxymethyl-2-methylpyrimidine <=> ADP + 4-Amino-2-methyl-5-(phosphooxymethyl)pyrimidine (R03471, EC 2.7.1.49). Catalysed by hydroxymethylpyrimidine/phosphomethylpyrimidine kinase: HBK84_05885.
3) 4-Amino-2-methyl-5-(phosphooxymethyl)pyrimidine <=> 4-Amino-5-hydroxymethyl-2-methylpyrimidine diphosphate. Reaction R04509 (HBK84_05885), as in step 7 of module M00895.
4) 4-Amino-5-hydroxymethyl-2-methylpyrimidine diphosphate + 4-Methyl-5-(2-phosphooxyethyl)thiazole <=> Thiamin monophosphate. 4-Amino-5-hydroxymethyl-2-methylpyrimidine diphosphate + 4-Methyl-5-(2-phosphooxyethyl)thiazole <=> Diphosphate + Thiamin monophosphate (R03223, EC 2.5.1.3). Catalysed by thiamine-phosphate pyrophosphorylase: HBK84_02360.

[Further reactions]
- Acetoacetyl-[acp] <=> (3R)-3-Hydroxybutanoyl-[acyl-carrier protein]. (3R)-3-Hydroxybutanoyl-[acyl-carrier protein] + NADP+ <=> Acetoacetyl-[acp] + NADPH + H+ (R04533, EC 1.1.1.100). Catalysed by 3-oxoacyl-[acyl-carrier protein] reductase: HBK84_00920, fabG (HBK84_06525), HBK84_08910, HBK84_11390, HBK84_11615.
- Butyryl-[acp] + Malonyl-[acyl-carrier protein] <=> 3-Oxohexanoyl-[acp]. Butyryl-[acp] + Malonyl-[acyl-carrier protein] <=> 3-Oxohexanoyl-[acp] + CO2 + Acyl-carrier protein (R04952, EC 2.3.1.179). Catalysed by 3-oxoacyl-[acyl-carrier-protein] synthase II: HBK84_05575.
- 3-Oxohexanoyl-[acp] <=> (3R)-3-Hydroxyhexanoyl-[acyl-carrier protein]. (3R)-3-Hydroxyhexanoyl-[acyl-carrier protein] + NADP+ <=> 3-Oxohexanoyl-[acp] + NADPH + H+ (R04953, EC 1.1.1.100). Catalysed by 3-oxoacyl-[acyl-carrier protein] reductase: HBK84_00920, fabG, HBK84_08910, HBK84_11390, HBK84_11615.
- Hexanoyl-[acp] + Malonyl-[acyl-carrier protein] <=> 3-Oxooctanoyl-[acp]. Hexanoyl-[acp] + Malonyl-[acyl-carrier protein] <=> 3-Oxooctanoyl-[acp] + CO2 + Acyl-carrier protein (R04957, EC 2.3.1.179). Catalysed by 3-oxoacyl-[acyl-carrier-protein] synthase II: HBK84_05575.
- 3-Oxooctanoyl-[acp] <=> (3R)-3-Hydroxyoctanoyl-[acyl-carrier protein]. (3R)-3-Hydroxyoctanoyl-[acyl-carrier protein] + NADP+ <=> 3-Oxooctanoyl-[acp] + NADPH + H+ (R04536, EC 1.1.1.100). Catalysed by 3-oxoacyl-[acyl-carrier protein] reductase: HBK84_00920, fabG, HBK84_08910, HBK84_11390, HBK84_11615.
- Octanoyl-[acp] + Malonyl-[acyl-carrier protein] <=> 3-Oxodecanoyl-[acp]. Octanoyl-[acp] + Malonyl-[acyl-carrier protein] <=> 3-Oxodecanoyl-[acp] + CO2 + Acyl-carrier protein (R04960, EC 2.3.1.179). Catalysed by 3-oxoacyl-[acyl-carrier-protein] synthase II: HBK84_05575.
- 3-Oxodecanoyl-[acp] <=> (3R)-3-Hydroxydecanoyl-[acyl-carrier protein]. (3R)-3-Hydroxydecanoyl-[acyl-carrier protein] + NADP+ <=> 3-Oxodecanoyl-[acp] + NADPH (R04534, EC 1.1.1.100). Catalysed by 3-oxoacyl-[acyl-carrier protein] reductase: HBK84_00920, fabG, HBK84_08910, HBK84_11390, HBK84_11615.
- Decanoyl-[acp] + Malonyl-[acyl-carrier protein] <=> 3-Oxododecanoyl-[acp]. Decanoyl-[acp] + Malonyl-[acyl-carrier protein] <=> 3-Oxododecanoyl-[acp] + CO2 + Acyl-carrier protein (R04963, EC 2.3.1.179). Catalysed by 3-oxoacyl-[acyl-carrier-protein] synthase II: HBK84_05575.
- 3-Oxododecanoyl-[acp] <=> (3R)-3-Hydroxydodecanoyl-[acyl-carrier protein]. (3R)-3-Hydroxydodecanoyl-[acyl-carrier protein] + NADP+ <=> 3-Oxododecanoyl-[acp] + NADPH + H+ (R04964, EC 1.1.1.100). Catalysed by 3-oxoacyl-[acyl-carrier protein] reductase: HBK84_00920, fabG, HBK84_08910, HBK84_11390, HBK84_11615.
- Dodecanoyl-[acyl-carrier protein] + Malonyl-[acyl-carrier protein] <=> 3-Oxotetradecanoyl-[acp]. Dodecanoyl-[acyl-carrier protein] + Malonyl-[acyl-carrier protein] <=> 3-Oxotetradecanoyl-[acp] + CO2 + Acyl-carrier protein (R04726, EC 2.3.1.179). Catalysed by 3-oxoacyl-[acyl-carrier-protein] synthase II: HBK84_05575.
- 3-Oxotetradecanoyl-[acp] <=> (3R)-3-Hydroxytetradecanoyl-[acyl-carrier protein]. (3R)-3-Hydroxytetradecanoyl-[acyl-carrier protein] + NADP+ <=> 3-Oxotetradecanoyl-[acp] + NADPH + H+ (R04566, EC 1.1.1.100). Catalysed by 3-oxoacyl-[acyl-carrier protein] reductase: HBK84_00920, fabG, HBK84_08910, HBK84_11390, HBK84_11615.
- Tetradecanoyl-[acp] + Malonyl-[acyl-carrier protein] <=> 3-Oxohexadecanoyl-[acp]. Tetradecanoyl-[acp] + Malonyl-[acyl-carrier protein] <=> 3-Oxohexadecanoyl-[acp] + CO2 + Acyl-carrier protein (R04968, EC 2.3.1.179). Catalysed by 3-oxoacyl-[acyl-carrier-protein] synthase II: HBK84_05575.
- 3-Oxohexadecanoyl-[acp] <=> (3R)-3-Hydroxypalmitoyl-[acyl-carrier protein]. (3R)-3-Hydroxypalmitoyl-[acyl-carrier protein] + NADP+ <=> 3-Oxohexadecanoyl-[acp] + NADPH + H+ (R04543, EC 1.1.1.100). Catalysed by 3-oxoacyl-[acyl-carrier protein] reductase: HBK84_00920, fabG, HBK84_08910, HBK84_11390, HBK84_11615.
- Palmitoyl-CoA <=> trans-Hexadec-2-enoyl-CoA. Palmitoyl-CoA + FAD <=> trans-Hexadec-2-enoyl-CoA + FADH2 (R01279, EC 1.3.3.6, 1.3.8.7). Catalysed by acyl-CoA oxidase: HBK84_08925; acyl-CoA dehydrogenase: HBK84_11020.
- trans-Hexadec-2-enoyl-CoA <=> (S)-3-Hydroxyhexadecanoyl-CoA. (S)-3-Hydroxyhexadecanoyl-CoA <=> trans-Hexadec-2-enoyl-CoA + H2O (R04738, EC 4.2.1.17). Catalysed by enoyl-CoA hydratase: HBK84_00940.
- Tetradecanoyl-CoA <=> trans-Tetradec-2-enoyl-CoA. Tetradecanoyl-CoA + FAD <=> trans-Tetradec-2-enoyl-CoA + FADH2 (R03990, EC 1.3.3.6, 1.3.8.7). Catalysed by acyl-CoA oxidase: HBK84_08925; acyl-CoA dehydrogenase: HBK84_11020.
- trans-Tetradec-2-enoyl-CoA <=> (S)-3-Hydroxytetradecanoyl-CoA. (S)-3-Hydroxytetradecanoyl-CoA <=> trans-Tetradec-2-enoyl-CoA + H2O (R04740, EC 4.2.1.17). Catalysed by enoyl-CoA hydratase: HBK84_00940.
- Lauroyl-CoA <=> 2-trans-Dodecenoyl-CoA. Lauroyl-CoA + FAD <=> 2-trans-Dodecenoyl-CoA + FADH2 (R03857, EC 1.3.3.6, 1.3.8.7). Catalysed by acyl-CoA oxidase: HBK84_08925; acyl-CoA dehydrogenase: HBK84_11020.
- 2-trans-Dodecenoyl-CoA <=> (S)-3-Hydroxydodecanoyl-CoA. (S)-3-Hydroxydodecanoyl-CoA <=> 2-trans-Dodecenoyl-CoA + H2O (R04170, EC 4.2.1.17). Catalysed by enoyl-CoA hydratase: HBK84_00940.
- Decanoyl-CoA <=> trans-Dec-2-enoyl-CoA. Decanoyl-CoA + FAD <=> trans-Dec-2-enoyl-CoA + FADH2 (R04754, EC 1.3.3.6, 1.3.8.7). Catalysed by acyl-CoA oxidase: HBK84_08925; acyl-CoA dehydrogenase: HBK84_11020.
